SRR9205791.asm1 (Gibbons-Lab/2021_microbiome_course_data): Purine metabolism
Organism: an organism or community that the file does not name
10 reactions and 7 genes.
The model file names no subsystems; reactions are grouped by the subsystem or pathway that their identifiers have in BiGG, VMH, KEGG or MetaCyc, so a group may be only a fragment of its pathway.

1. DGTP:pyruvate 2-O-phosphotransferase, cytosol, EC 2.7.1.40
   DGDP + H+ + Phosphoenolpyruvate -> DGTP + Pyruvate  (cytosol)
   Genes: k141_3_83
   Rhea 30791, 30792; KEGG R01858; MetaNetX MNXR95613

2. ANTDR
   ATP + Reduced FMN -> DATP + FMN C17H19N4O9P + H2O  (cytosol)
   Genes: k141_35_71

3. AP3S
   ADP + ATP + 4 H+ -> P1,P3-Bis(5-adenosyl) triphosphate + Diphosphate  (cytosol)
   Genes: k141_28_16

4. TPHAP
   H2O + P1,P3-Bis(5-adenosyl) triphosphate -> ADP + AMP + 5 H+  (cytosol)

5. Deoxyguanosine kinase, EC 2.7.1.113, 2.7.1.145, 2.7.1.74
   ATP + Deoxyguanosine -> ADP + DGMP + H+  (cytosol)
   Genes: k141_114_16
   Rhea 19201, 19202; KEGG R01967; MetaNetX MNXR97323

6. GDPDPKE
   ATP + GTP + 6 H+ -> AMP + PppGpp  (cytosol)
   Genes: k141_87_116

7. PPGPPDPE
   H2O + PppGpp -> GTP + 7 H+ + Diphosphate  (cytosol)
   Genes: k141_87_116

8. Nucleoside diphosphate kinase  ATPIDP, EC 2.7.4.6
   ATP + IDP <-> ADP + ITP  (cytosol)
   Genes: k141_112_73 or k141_51_91
   Rhea 30347, 30348; KEGG R00722; MetaNetX MNXR101941

9. RNTR2_2
   Reduced FMN + GTP -> DGTP + FMN C17H19N4O9P + H2O  (cytosol)
   Genes: k141_35_71

10. DATP:pyruvate O2-phosphotransferase Purine metabolism EC:2.7.1.40
   DADP + H+ + Phosphoenolpyruvate -> DATP + Pyruvate  (cytosol)
   Genes: k141_3_83
   Rhea 30727, 30728; KEGG R01138; MetaNetX MNXR97145

Genes: k141_3_83, k141_35_71, k141_28_16, k141_114_16, k141_87_116, k141_112_73, k141_51_91